Pathway: Selenocompound metabolism - Brevundimonas sp. DS20
KEGG pathway brd00450
Organism: Brevundimonas sp. DS20 (Prokaryotes > Bacteria > Alphaproteobacteria > Brevundimonas)
The steps and any description are KEGG's general ones. This genome's genes are matched to them by orthology.
Class: Metabolism > Metabolism of other amino acids

Reactions:
* L-Selenocysteine => L-Alanine + Hydrogen selenide. L-Selenocysteine + Reduced acceptor <=> Hydrogen selenide + L-Alanine + Acceptor (R03599, EC 4.4.1.16). Catalysed by cysteine desulfurase / selenocysteine lyase: JL11_10480.
* Selenate => Adenylyl selenate. ATP + Selenate <=> Diphosphate + Adenylyl selenate (R04929, EC 2.7.7.4). Catalysed by bifunctional enzyme CysN/CysC: JL11_15635; sulfate adenylyltransferase subunit 2: JL11_15640.
* Se-Methyl-L-selenocysteine => Methaneselenol. Se-Methyl-L-selenocysteine + H2O <=> Pyruvate + Ammonia + Methaneselenol (R09366, EC 4.4.1.1). Catalysed by cystathionine gamma-lyase: JL11_13835.
* L-Selenocysteine => L-Selenocystathionine. O-Phosphorylhomoserine + L-Selenocysteine <=> L-Selenocystathionine + Orthophosphate (R04944, EC 2.5.1.48). Catalysed by cystathionine gamma-synthase: JL11_16535.
* L-Selenocystathionine => Selenohomocysteine. L-Selenocystathionine + H2O <=> Selenohomocysteine + Ammonia + Pyruvate (R04941, EC 4.4.1.13). Catalysed by cysteine-S-conjugate beta-lyase: JL11_11530.
* Selenohomocysteine => L-Selenomethionine. Selenohomocysteine + 5-Methyltetrahydropteroyltri-L-glutamate <=> L-Selenomethionine + Tetrahydropteroyltri-L-glutamate (R09365, EC 2.1.1.13, 2.1.1.14). Catalysed by 5-methyltetrahydrofolate--homocysteine methyltransferase: JL11_13775; 5-methyltetrahydropteroyltriglutamate--homocysteine methyltransferase: JL11_09455.
* L-Selenomethionine => Methaneselenol. L-Selenomethionine + H2O <=> Methaneselenol + Ammonia + 2-Oxobutanoate (R04770, EC 4.4.1.1). Catalysed by cystathionine gamma-lyase: JL11_13835.
* L-Selenomethionine => Selenomethionyl-tRNA(Met). ATP + L-Selenomethionine + tRNA(Met) <=> AMP + Diphosphate + Selenomethionyl-tRNA(Met) (R04773, EC 6.1.1.10). Catalysed by methionyl-tRNA synthetase: JL11_14035.
* L-Selenocysteine => L-Selenocystathionine. O-Succinyl-L-homoserine + L-Selenocysteine <=> L-Selenocystathionine + Succinate (R04946, EC 2.5.1.48). Catalysed by cystathionine gamma-synthase: JL11_16535.
* Selenite => Hydrogen selenide. Hydrogen selenide + 3 NADP+ + 3 H2O <=> Selenite + 3 NADPH + 5 H+ (R03596, EC 1.8.1.9). Catalysed by thioredoxin reductase (NADPH): JL11_04330, JL11_16050.
* Methylselenic acid => Methaneselenol. 2 NADPH + 2 H+ + Methylselenic acid <=> 2 NADP+ + 2 H2O + Methaneselenol (R09372, EC 1.8.1.9). Catalysed by thioredoxin reductase (NADPH): JL11_04330, JL11_16050.
